One subsystem of SRR9220364.asm1 (Gibbons-Lab/2021_microbiome_course_data), a genome-scale metabolic model of an organism or community that the file does not name: 5 reactions and 4 genes.
The model file names no subsystems; reactions are grouped by the subsystem or pathway that their identifiers have in BiGG, VMH, KEGG or MetaCyc, so a group may be only a fragment of its pathway.

1. 4 amino 5 hydroxymethyl 2 methylpyrimidine synthetase
   5-amino-1-(5-phospho-D-ribosyl)imidazole + 2 H+ => 4-Amino-5-hydroxymethyl-2-methylpyrimidine + Glycolaldehyde + Phosphate  (cytosol)
   Genes: k141_9_339
   MetaNetX MNXR95632

2. Thiamin phosphatase, EC 3.1.3.2
   H2O + Thiamin monophosphate => Phosphate + Thiamin  (cytosol)
   MetaNetX MNXR138861

3. Thiamine diphosphokinase, EC 2.7.6.2
   ATP + Thiamin => AMP + H+ + Thiamine diphosphate  (cytosol)
   Genes: k141_21_107
   MetaNetX MNXR138867

4. Thiaminase, EC 3.5.99.2
   H2O + Thiamin => 4-Amino-5-hydroxymethyl-2-methylpyrimidine + 4-Methyl-5-(2-hydroxyethyl)-thiazole + H+  (cytosol)
   Genes: k141_9_547
   MetaNetX MNXR138876

5. Thiazole synthesis from xylulose
   L-Cysteine + 1-deoxy-D-xylulose + Oxidized ferredoxin + L-Tyrosine => 4-Hydroxy-benzyl alcohol + 4-Methyl-5-(2-hydroxyethyl)-thiazole + CO2 + Reduced ferredoxin + H2O + 2 H+ + Ammonium + Pyruvate  (cytosol)
   Genes: k141_24_374
   MetaNetX MNXR104863

Subsystem: Thiamine metabolism